Pathway: Tyrosine metabolism - Clostridium felsineum DSM 7320
KEGG pathway crw00350
Organism: Clostridium felsineum DSM 7320 (Prokaryotes > Bacteria > Clostridia > Clostridium)
Genes are placed on KEGG's reference pathway by orthology. The organism may not use every step.
Class: Metabolism > Amino acid metabolism

Reactions
L-Tyrosine <=> 3-(4-Hydroxyphenyl)pyruvate. L-Tyrosine + 2-Oxoglutarate <=> 3-(4-Hydroxyphenyl)pyruvate + L-Glutamate (R00734, EC 2.6.1.1, 2.6.1.9). Catalysed by aspartate aminotransferase: CROST_015440, CROST_024150; histidinol-phosphate aminotransferase: hisC_2 (CROST_038690); aspartate aminotransferase: aspC (CROST_036890).
3,4-Dihydroxyphenylethyleneglycol <=> 3,4-Dihydroxymandelaldehyde. 3,4-Dihydroxyphenylethyleneglycol + NAD+ <=> 3,4-Dihydroxymandelaldehyde + NADH + H+ (R04880, EC 1.1.1.1). Catalysed by S-(hydroxymethyl)glutathione dehydrogenase / alcohol dehydrogenase: adh_2 (CROST_043090); acetaldehyde dehydrogenase / alcohol dehydrogenase: adhE_1 (CROST_023560), adhE_2 (CROST_046760).
